PWY-6151-GS in an organism or community that the file does not name
Subsystem of TRUNC_070 (petemeng/metagenomics-best-practices), a genome-scale metabolic model of an organism or community that the file does not name. It holds 4 reactions and 2 genes.

- Homocysteine + 5-Methyltetrahydropteroyltri-L-glutamate -> L-Methionine + Tetrahydropteroyltri-L-glutamate in the cytosol. 5-Methyltetrahydropteroyltri-L-glutamate:L-homocysteine S-methyltransferase (EC 2.1.1.14), encoded by TRUNC_070__k141_50134_87. KEGG R04405; MetaNetX MNXR101555.
- H2O + ATP + L-Methionine -> H+ + Phosphate + PPi + S-Adenosyl-L-methionine in the cytosol. ATP:L-methionine S-adenosyltransferase (EC 2.5.1.6), encoded by TRUNC_070__k141_21507_51. KEGG R00177; MetaNetX MNXR101407.
- 5-Methyltetrahydropteroyltri-L-glutamate + Selenohomocysteine <-> Tetrahydropteroyltri-L-glutamate + Selenomethionine in the cytosol. 5-methyltetrahydropteroyltri-L-glutamate:L-selenohomocysteine Se-methyltransferase (EC 2.1.1.14), encoded by TRUNC_070__k141_50134_87.
- H2O + ATP + Selenomethionine -> H+ + Phosphate + PPi + Se-Adenosylselenomethionine in the cytosol. ATP:L-selenomethione S-adenosyltransferase (EC 2.5.1.6), encoded by TRUNC_070__k141_21507_51. KEGG R04771; MetaNetX MNXR104321.

Genes: TRUNC_070__k141_21507_51, TRUNC_070__k141_50134_87